Purine metabolism in [Ruminococcus] sp. Marseille-P328 & Blautia sp. 2789STDY5608844 & sp. 2789STDY5608844 (metagenomic species pangenome msp_0208)
Subsystem of Gut microbiome atlas model msp_0208, a genome-scale metabolic model of [Ruminococcus] sp. Marseille-P328 & Blautia sp. 2789STDY5608844 & sp. 2789STDY5608844 (metagenomic species pangenome msp_0208). It holds 72 reactions.
The model file names no subsystems; reactions are grouped by the subsystem or pathway that their identifiers have in BiGG, VMH, KEGG or MetaCyc, so a group may be only a fragment of its pathway.

1. ATP phosphohydrolase (protein-secreting), EC 3.6.1.3, 3.6.1.5, 3.6.1.8, 3.6.1.15, 3.6.3.1, 3.6.3.2, 3.6.3.3, 3.6.3.4, 3.6.3.5, 3.6.3.6, 3.6.3.7, 3.6.3.8, 3.6.3.9, 3.6.3.10, 3.6.3.11, 3.6.3.12, 3.6.3.14, 3.6.3.15, 3.6.3.16, 3.6.3.17, 3.6.3.18, 3.6.3.19, 3.6.3.20, 3.6.3.21, 3.6.3.22, 3.6.3.23, 3.6.3.24, 3.6.3.25, 3.6.3.26, 3.6.3.27, 3.6.3.28, 3.6.3.29, 3.6.3.30, 3.6.3.31, 3.6.3.32, 3.6.3.33, 3.6.3.34, 3.6.3.35, 3.6.3.36, 3.6.3.37, 3.6.3.38, 3.6.3.39, 3.6.3.40, 3.6.3.41, 3.6.3.42, 3.6.3.43, 3.6.3.44, 3.6.3.46, 3.6.3.47, 3.6.3.48, 3.6.3.49, 3.6.3.50, 3.6.3.51, 3.6.3.52, 3.6.3.53, 3.6.4.1, 3.6.4.2, 3.6.4.3, 3.6.4.4, 3.6.4.5, 3.6.4.6, 3.6.4.7, 3.6.4.8, 3.6.4.9, 3.6.4.10, 3.6.4.11, 3.6.1.-
   H2O + ATP -> ADP + Phosphate + H+  (cytosol)

2. ATP pyrophosphate-lyase (cyclizing), EC 4.6.1.1
   ATP -> PPi + cAMP  (cytosol)

3. ATP:AMP phosphotransferase, EC 2.7.4.3
   ATP + AMP <-> 2 ADP  (cytosol)

4. ATP:carbamate phosphotransferase, EC 2.7.2.2
   ATP + CO2 + NH3 <-> ADP + H+ + Carbamoylphosphate  (cytosol)

5. AMP phosphoribohydrolase, EC 3.2.2.4
   H2O + AMP <-> ribose-5-phosphate + Adenine  (cytosol)

6. AMP:pyrophosphate phosphoribosyltransferase, EC 2.4.2.7, 2.4.2.8
   PRPP + Adenine -> PPi + AMP  (cytosol)

7. Adenine aminohydrolase, EC 3.5.4.2
   H2O + H+ + Adenine -> NH3 + HYXN  (cytosol)

8. IMP:pyrophosphate phosphoribosyltransferase, EC 2.4.2.8
   PRPP + HYXN -> PPi + IMP  (cytosol)

9. Inosine 5'-monophosphate phosphohydrolase, EC 3.1.3.5, 3.1.3.5
   H2O + IMP -> Phosphate + H+ + Inosine  (cytosol)

10. inosine:orthophosphate ribosyltransferase, EC 2.4.2.1, 2.4.2.15
   Phosphate + H+ + Inosine <-> HYXN + Ribose 1-phosphate  (cytosol)

11. Xanthine:NAD+ oxidoreductase, EC 1.17.1.4, 1.1.1.204
   H2O + NAD + HYXN <-> NADH + H+ + XAN  (cytosol)

12. xanthine:NAD+ oxidoreductase, EC 1.17.1.4, 1.1.1.204
   H2O + NAD + XAN -> NADH + H+ + Urate  (cytosol)

13. XMP:pyrophosphate phosphoribosyltransferase, EC 2.4.2.22, 2.4.2.8
   PRPP + XAN -> PPi + XMP  (cytosol)

14. IMP:NAD+ oxidoreductase, EC 1.1.1.205
   H2O + NAD + IMP <-> NADH + H+ + XMP  (cytosol)

15. Xanthosine-5'-phosphate:ammonia ligase (AMP-forming), EC 6.3.4.1, 6.3.5.2
   ATP + NH3 + XMP <-> PPi + AMP + H+ + GMP  (cytosol)

16. ATP:(d)GMP phosphotransferase, EC 2.7.4.8
   ATP + GMP <-> ADP + GDP  (cytosol)

17. Guanosine 5'-monophosphate phosphohydrolase, EC 3.1.3.5, 3.1.3.5
   H2O + GMP -> Phosphate + H+ + Guanosine  (cytosol)

18. guanosine:orthophosphate ribosyltransferase, EC 2.4.2.1, 2.4.2.15
   Phosphate + H+ + Guanosine <-> Guanine + Ribose 1-phosphate  (cytosol)

19. GMP:pyrophosphate phosphoribosyltransferase, EC 2.4.2.7, 2.4.2.8, 2.4.2.22
   PRPP + Guanine -> PPi + GMP  (cytosol)

20. Guanine aminohydrolase, EC 3.5.4.3
   H2O + H+ + Guanine -> NH3 + XAN  (cytosol)

21. Xanthosine:orthophosphate ribosyltransferase, EC 2.4.2.1
   Phosphate + H+ + Xanthosine <-> XAN + Ribose 1-phosphate  (cytosol)

22. Adenosine:orthophosphate ribosyltransferase, EC 2.4.2.1
   Phosphate + H+ + Adenosine <-> Adenine + Ribose 1-phosphate  (cytosol)

23. Deoxyadenosine:orthophosphate ribosyltransferase, EC 2.4.2.1, 2.4.2.4
   Phosphate + H+ + Deoxyadenosine <-> Adenine + deoxyribose-1-phosphate  (cytosol)

24. Deoxyguanosine:orthophosphate ribosyltransferase, EC 2.4.2.1, 2.4.2.4
   Phosphate + H+ + Deoxyguanosine <-> Guanine + deoxyribose-1-phosphate  (cytosol)

25. Deoxyinosine:orthophosphate ribosyltransferase, EC 2.4.2.1, 2.4.2.4
   Phosphate + H+ + Deoxyinosine <-> HYXN + deoxyribose-1-phosphate  (cytosol)

26. Xanthosine-5'-phosphate:L-glutamine amido-ligase (AMP-forming), EC 6.3.5.2
   H2O + ATP + L-Glutamine + XMP -> PPi + AMP + L-Glutamate + H+ + GMP  (cytosol)

27. Xanthosine 5'-phosphate phosphohydrolase, EC 3.1.3.5, 3.1.3.5
   H2O + XMP -> Phosphate + H+ + Xanthosine  (cytosol)

28. IMP 1,2-hydrolase (decyclizing), EC 3.5.4.10
   H2O + IMP <-> FAICAR  (cytosol)

29. IMP:L-aspartate ligase (GDP-forming), EC 6.3.4.4
   GTP + L-Aspartate + IMP <-> Phosphate + GDP + 2 H+ + Adenylosuccinate  (cytosol)

30. N6-(1,2-Dicarboxyethyl)AMP AMP-lyase, EC 4.3.2.2
   Adenylosuccinate <-> AMP + Fumarate  (cytosol)

31. 1-(5'-Phosphoribosyl)-5-amino-4-(N-succinocarboxamide)-imidazole, EC 4.3.2.2
   SAICAR <-> Fumarate + AICAR  (cytosol)

32. 10-Formyltetrahydrofolate:5'-phosphoribosyl-5-amino-4-, EC 2.1.2.3
   10-Formyltetrahydrofolate + AICAR -> Tetrahydrofolate + FAICAR  (cytosol)

33. Adenosine 5'-monophosphate phosphohydrolase, EC 3.1.3.5, 3.1.3.5
   H2O + AMP -> Phosphate + H+ + Adenosine  (cytosol)

34. Adenosine aminohydrolase, EC 3.5.4.4
   H2O + H+ + Adenosine -> NH3 + Inosine  (cytosol)

35. P1,P4-Bis(5'-adenosyl) tetraphosphate nucleotidohydrolase, EC 3.6.1.17
   H2O + AppppA -> ATP + AMP  (cytosol)

36. Guanosine 5'-triphosphate pyrophosphohydrolase, EC 3.6.1.8, 3.6.1.19
   H2O + GTP -> PPi + GMP  (cytosol)

37. ATP:GTP 3'-pyrophosphotransferase, EC 2.7.6.5
   ATP + GTP -> AMP + Guanosine 5'-triphosphate,3'-diphosphate  (cytosol)

38. Guanosine 3'-diphosphate 5'-triphosphate 5'-phosphohydrolase, EC 3.6.1.11, 3.6.1.40
   H2O + Guanosine 5'-triphosphate,3'-diphosphate -> Phosphate + H+ + Guanosine 3',5'-bis(diphosphate)  (cytosol)

39. Guanosine-3',5'-bis(diphosphate) 3'-pyrophosphohydrolase, EC 3.1.7.2
   H2O + Guanosine 3',5'-bis(diphosphate) -> PPi + GDP  (cytosol)

40. GTP:pyruvate O2-phosphotransferase, EC 2.7.1.40
   GDP + Phosphoenolpyruvate -> Pyruvate + GTP  (cytosol)

41. GTP pyrophosphate-lyase (cyclizing), EC 4.6.1.1, 4.6.1.2
   GTP -> PPi + cGMP  (cytosol)

42. ATP:sulfate adenylyltransferase, EC 2.7.7.4
   ATP + Sulfate + H+ -> PPi + APS  (cytosol)

43. Inosine 5'-triphosphate pyrophosphohydrolase, EC 3.6.1.8, 3.6.1.19
   H2O + ITP -> PPi + IMP  (cytosol)

44. ADPribose ribophosphohydrolase, EC 3.6.1.13
   H2O + ADPribose -> AMP + ribose-5-phosphate  (cytosol)

45. 5-Phosphoribosylamine:pyrophosphate phosphoribosyltransferase, EC 2.4.2.14
   H2O + L-Glutamine + PRPP -> PPi + L-Glutamate + 5-Phosphoribosylamine  (cytosol)

46. 5-Phospho-D-ribosylamine:glycine ligase (ADP-forming), EC 6.3.4.13
   ATP + Glycine + 5-Phosphoribosylamine -> ADP + Phosphate + H+ + GAR  (cytosol)

47. 10-Formyltetrahydrofolate:5'-phosphoribosylglycinamide, EC 2.1.2.2
   10-Formyltetrahydrofolate + GAR -> H+ + Tetrahydrofolate + N-Formyl-GAR  (cytosol)

48. 5'-Phosphoribosylformylglycinamide:L-glutamine amido-ligase, EC 6.3.5.3
   H2O + ATP + L-Glutamine + N-Formyl-GAR -> ADP + Phosphate + L-Glutamate + H+ + 5'-Phosphoribosylformylglycinamidine  (cytosol)

49. 2-(Formamido)-N1-(5-phosphoribosyl)acetamidine cyclo-ligase, EC 6.3.3.1
   ATP + 5'-Phosphoribosylformylglycinamidine <-> ADP + Phosphate + H+ + AIR  (cytosol)

50. P1,P4-Bis(5'-nucleosyl)-tetraphosphate nucleotidohydrolase, EC 3.6.1.17
   H2O + GppppG -> GTP + GMP  (cytosol)

51. allantoate amidinohydrolase (decarboxylating), EC 3.5.3.9
   H2O + 2 H+ + Allantoate -> CO2 + NH3 + Ureidoglycine  (cytosol)

52. Deoxyadenosine aminohydrolase, EC 3.5.4.4
   H2O + H+ + Deoxyadenosine -> NH3 + Deoxyinosine  (cytosol)

53. P1,P4-Bis(5'-nucleosyl)-tetraphosphate nucleotidohydrolase, EC 3.6.1.17
   H2O + XppppX -> XMP + XTP  (cytosol)

54. XTP pyrophosphohydrolase, EC 3.6.1.19
   H2O + XTP -> PPi + XMP  (cytosol)

55. 2'-Deoxyinosine-5'-triphosphate pyrophosphohydrolase, EC 3.6.1.19
   H2O + dITP -> PPi + dIMP  (cytosol)

56. 2',3'-Cyclic AMP 3'-nucleotidohydrolase, EC 3.1.4.16
   H2O + 2',3'-Cyclic AMP -> 3'-AMP  (cytosol)

57. 3'-Adenosine monophosphate phosphohydrolase, EC 3.1.3.6
   H2O + 3'-AMP -> Phosphate + H+ + Adenosine  (cytosol)

58. 1-(5'-Phosphoribosyl)-5-amino-4-imidazolecarboxamide:pyrophosphate, EC 2.4.2.7
   PRPP + 5-Amino-4-imidazolecarboxyamide -> PPi + AICAR  (cytosol)

59. 1-(5-Phosphoribosyl)-5-amino-4-carboxyimidazole:L-aspartate ligase, EC 6.3.2.6
   ATP + L-Aspartate + 5'-Phosphoribosyl-4-carboxy-5-aminoimidazole -> ADP + Phosphate + 2 H+ + SAICAR  (cytosol)

60. 2',3'-Cyclic GMP 3'-nucleotidohydrolase, EC 3.1.4.16
   H2O + 2',3'-Cyclic GMP -> Gp  (cytosol)

61. Guanosine 3'-phosphate phosphohydrolase, EC 3.1.3.6
   H2O + Gp -> Phosphate + H+ + Guanosine  (cytosol)

62. 5-carboxyamino-1-(5-phospho-D-ribosyl)imidazole carboxymutase, EC 5.4.99.18
   5'-Phosphoribosyl-4-carboxy-5-aminoimidazole -> H+ + 5-phosphoribosyl-5-carboxyaminoimidazole  (cytosol)

63. Ribonucleotide reductase: GDP, EC 1.17.4.1
   GDP + trdrd -> H2O + dGDP + trdox  (cytosol)

64. dATP:pyruvate O2-phosphotransferase, EC 2.7.1.40
   Phosphoenolpyruvate + dGDP -> Pyruvate + dGTP  (cytosol)

65. 2'-Deoxyguanosine 5'-triphosphate pyrophosphohydrolase, EC 3.6.1.19
   H2O + dGTP -> PPi + dGMP  (cytosol)

66. 2'-Deoxyguanosine 5'-monophosphate phosphohydrolase, EC 3.1.3.5, 3.1.3.5
   H2O + dGMP -> Phosphate + H+ + Deoxyguanosine  (cytosol)

67. dGTP triphosphohydrolase, EC 3.1.5.1
   H+ + Deoxyguanosine + Triphosphate -> H2O + dGTP  (cytosol)

68. ATP:(d)GMP phosphotransferase, EC 2.7.4.12, 2.7.4.8
   ATP + dGMP <-> ADP + dGDP  (cytosol)

69. Ribonucleotide reductase: GTP, EC 1.17.4.2
   GTP + trdrd -> H2O + dGTP + trdox  (cytosol)

70. (-)-Ureidoglycolate urea-lyase, EC 4.3.2.3
   Ureidoglycolate -> Glyoxalate + Urea  (cytosol)

71. (S)-Ureidoglycolate:NAD+ oxidoreductase, EC 1.1.1.154
   NADH + H+ + Oxalurate -> NAD + Ureidoglycolate  (cytosol)

72. (S)-Ureidoglycolate:NADP+ oxidoreductase, EC 1.1.1.154
   NADP + Ureidoglycolate <-> NADPH + H+ + Oxalurate  (cytosol)